Purine catabolism in Shigella flexneri 2a strain BS1025
Subsystem of AGORA2 Shigella flexneri 2a strain BS1025, a genome-scale metabolic model of Shigella flexneri 2a strain BS1025, version 2.01. It holds 11 reactions and 13 genes.

reaction | equation | compartment | EC | gene rule | PMID
5aizc decarboxylase | 5-amino-1-(5-phospho-D-ribosyl)imidazole-4-carboxylate + proton → 5-amino-1-(5-phospho-D-ribosyl)imidazole + Carbon dioxide | cytosol | 4.1.1.21 | (ABY54_RS18735 and ABY54_RS18730) or ABY54_RS18730 or ABY54_RS18735 | -
Adenosine Deaminase | Adenosine + Water + proton → Inosine + Ammonium | cytosol | 3.5.4.4 | ABY54_RS19810 | -
Purine-Nucleoside Phosphorylase (Inosine) | Inosine + hydrogenphosphate ⇌ Hypoxanthine + alpha-D-Ribose 1-phosphate | cytosol | 2.4.2.1, 2.4.2.15 | ABY54_RS04730 | -
Purine-Nucleoside Phosphorylase (Deoxyinosine) | Deoxyinosine + hydrogenphosphate ⇌ 2-Deoxy-D-ribose 1-phosphate + Hypoxanthine | cytosol | 2.4.2.1, 2.4.2.4 | ABY54_RS04730 | -
Purine-Nucleoside Phosphorylase (Deoxyadenosine) | 2-deoxyadenosine + hydrogenphosphate ⇌ 2-Deoxy-D-ribose 1-phosphate + Adenine | cytosol | 2.4.2.1 | ABY54_RS04730 | -
Purine-Nucleoside Phosphorylase (Deoxyguanosine) | Deoxyguanosine + hydrogenphosphate ⇌ 2-Deoxy-D-ribose 1-phosphate + Guanine | cytosol | 2.4.2.1, 2.4.2.4 | ABY54_RS04730 | -
Purine-Nucleoside Phosphorylase (Guanosine) | Guanosine + hydrogenphosphate ⇌ Guanine + alpha-D-Ribose 1-phosphate | cytosol | 2.4.2.1, 2.4.2.15 | ABY54_RS04730 | -
adenosine hydrolase | Adenosine + Water → Adenine + D-ribose | cytosol | 3.2.2.8 | ABY54_RS00960 or ABY54_RS01375 | -
5-Nucleotidase (IMP) | Water + IMP → Inosine + hydrogenphosphate | cytosol | 3.1.3.5, 3.1.3.99 | ABY54_RS10725 or ABY54_RS01595 or ABY54_RS20660 | -
Xanthine phosphoribosyltransferase, reversible | Diphosphate + Xanthosine 5-phosphate ⇌ 5-Phospho-alpha-D-ribose 1-diphosphate + Xanthine | cytosol | 2.4.2.22, 2.4.2.8 | ABY54_RS00500 or ABY54_RS19985 | -
Xanthine:NAD+ Oxidoreductase | Water + Nicotinamide adenine dinucleotide + Xanthine → proton + Nicotinamide adenine dinucleotide - reduced + Urate | cytosol | 1.17.1.4 | ABY54_RS22250 and ABY54_RS22245 and unknown gene | -